Valine, leucine and isoleucine biosynthesis in Yarrowia lipolytica CLIB122
Subsystem of BOFsensitivity_Yl (jdtibochab/sensitivityAnalysis), a genome-scale metabolic model of Yarrowia lipolytica CLIB122. It holds 24 reactions and 13 genes.

1. 2-aceto-2-hydroxybutanoate synthase, EC 2.2.1.6
   Pyruvate + H+ + 2-Oxobutanoate → (S)-2-Aceto-2-hydroxybutanoate + CO2  (mitochondrion)
   Genes: (YALI0C00253g) or (YALI0C09636g and YALI0C00253g)

2. ketol-acid reductoisomerase (2-aceto-2-hydroxybutanoate), EC 1.1.1.86
   H+ + (S)-2-Aceto-2-hydroxybutanoate + NADPH → NADP+ + (R)-2,3-Dihydroxy-3-methylpentanoate  (mitochondrion)
   Genes: YALI0D03135g

3. dihydroxy-acid dehydratase (2,3-dihydroxy-3-methylpentanoate), EC 4.2.1.9
   (R)-2,3-Dihydroxy-3-methylpentanoate → H2O + (S)-3-Methyl-2-oxopentanoate  (mitochondrion)
   Genes: YALI0C23408g

4. isoleucine transaminase, EC 2.6.1.42
   2-Oxoglutarate + L-Isoleucine ⇌ L-Glutamate + (S)-3-Methyl-2-oxopentanoate  (mitochondrion)
   Genes: YALI0D01265g

5. leucine transaminase, EC 2.6.1.42, 2.6.1.6, 2.6.1.67
   2-Oxoglutarate + L-Leucine ⇌ L-Glutamate + 4-Methyl-2-oxopentanoate  (mitochondrion)
   Genes: YALI0D01265g

6. valine transaminase, mitochondiral, EC 2.6.1.42, 2.6.1.6
   2-Oxoglutarate + L-Valine ⇌ L-Glutamate + 3-Methyl-2-oxobutanoate  (mitochondrion)
   Genes: YALI0D01265g

7. 2-isopropylmalate synthase, EC 2.3.3.13
   H2O + 3-Methyl-2-oxobutanoate + Acetyl-CoA → H+ + 3-Carboxy-3-hydroxy-4-methylpentanoate + CoA  (mitochondrion)
   Genes: YALI0B07447g

8. 2-oxo-4-methyl-3-carboxypentanoate decarboxylation, EC 1.1.1.85
   H+ + 3-Carboxy-4-methyl-2-oxopentanoate → CO2 + 4-Methyl-2-oxopentanoate  (mitochondrion)
   Genes: YALI0D01265g

9. 3-isopropylmalate dehydratase, EC 4.2.1.33
   3-Carboxy-2-hydroxy-4-methylpentanoate ⇌ H2O + 2-Isopropylmaleate  (cytosol)
   Genes: YALI0B01364g

10. 2-isopropylmalate hydratase, EC 4.2.1.33
   H2O + 2-Isopropylmaleate ⇌ 3-Carboxy-3-hydroxy-4-methylpentanoate  (cytosol)
   Genes: YALI0B01364g

11. 3-isopropylmalate dehydrogenase, EC 1.1.1.85
   3-Carboxy-2-hydroxy-4-methylpentanoate + NAD+ → H+ + 3-Carboxy-4-methyl-2-oxopentanoate + NADH  (cytosol)
   Genes: YALI0C00407g

12. 2-oxo-4-methyl-3-carboxypentanoate decarboxylation, EC 1.1.1.85
   H+ + 3-Carboxy-4-methyl-2-oxopentanoate → 4-Methyl-2-oxopentanoate + CO2  (cytosol)
   Genes: YALI0D01265g Closed in the default model.

13. acetolactate synthase
   2 Pyruvate + H+ → CO2 + 2-Acetolactate  (mitochondrion)
   Genes: (YALI0C00253g) or (YALI0C09636g and YALI0C00253g)

14. dihydroxy-acid dehydratase (2,3-dihydroxy-3-methylbutanoate), EC 4.2.1.9
   (R)-2,3-Dihydroxy-3-methylbutanoate → H2O + 3-Methyl-2-oxobutanoate  (mitochondrion)
   Genes: YALI0C23408g

15. isoleucine transaminase, EC 2.6.1.42
   2-Oxoglutarate + L-Isoleucine → L-Glutamate + (S)-3-Methyl-2-oxopentanoate  (cytosol)
   Genes: YALI0D01265g Closed in the default model.

16. isoleucyl-tRNA synthetase, EC 6.1.1.5
   ATP + L-Isoleucine + TRNA(Ile) → AMP + Diphosphate + L-Isoleucyl-tRNA(Ile)  (cytosol)
   Genes: YALI0A00264g

17. isoleucyl-tRNA synthetase, EC 6.1.1.5
   ATP + L-Isoleucine + TRNA(Ile) → AMP + Diphosphate + L-Isoleucyl-tRNA(Ile)  (mitochondrion)
   Genes: YALI0C10780g

18. leucine transaminase, EC 2.6.1.42, 2.6.1.6, 2.6.1.67
   2-Oxoglutarate + L-Leucine → L-Glutamate + 4-Methyl-2-oxopentanoate  (cytosol)
   Genes: YALI0D01265g Closed in the default model.

19. leucyl-tRNA synthetase, EC 6.1.1.4
   ATP + L-Leucine + TRNA(Leu) → AMP + Diphosphate + L-Leucyl-tRNA(Leu)  (cytosol)
   Genes: YALI0E24607g

20. leucyl-tRNA synthetase, EC 6.1.1.4
   ATP + L-Leucine + TRNA(Leu) → AMP + Diphosphate + L-Leucyl-tRNA(Leu)  (mitochondrion)
   Genes: YALI0F02299g

21. valine transaminase, EC 2.6.1.42, 2.6.1.6
   2-Oxoglutarate + L-Valine → L-Glutamate + 3-Methyl-2-oxobutanoate  (cytosol)
   Genes: YALI0D01265g Closed in the default model.

22. 2-isopropylmalate synthase, EC 2.3.3.13
   H2O + 3-Methyl-2-oxobutanoate + Acetyl-CoA → H+ + 3-Carboxy-3-hydroxy-4-methylpentanoate + CoA  (cytosol)
   Genes: YALI0B07447g

23. valyl-tRNA synthetase, EC 6.1.1.9
   ATP + L-Valine + TRNA(Val) → AMP + Diphosphate + L-Valyl-tRNA(Val)  (cytosol)
   Genes: YALI0F20218g

24. valyl-tRNA synthetase, EC 6.1.1.9
   ATP + L-Valine + TRNA(Val) → AMP + Diphosphate + L-Valyl-tRNA(Val)  (mitochondrion)
   Genes: YALI0F20218g